One subsystem of mbry_add_from_modelseed.xml_model (xinlia/BuildGEM), a genome-scale metabolic model of an organism or community that the file does not name: 7 reactions.
The model file names no subsystems; reactions are grouped by the subsystem or pathway that their identifiers have in BiGG, VMH, KEGG or MetaCyc, so a group may be only a fragment of its pathway.

reaction | equation | compartment | EC | gene rule | PMID
reduced ferredoxin:acetylene oxidoreductase (ATP-hydrolysing) | Ethyne + H2O + ATP + H+ + Reducedferredoxin -> Ethylene + ADP + Phosphate + Oxidizedferredoxin | cytosol | 1.18.6.1 | - | -
trans-3-Chloro-2-propene-1-ol:NAD+ oxidoreductase | trans-3-Chloro-2-propene-1-ol + NAD -> 3-Chloroallyl aldehyde + NADH + H+ | cytosol | 1.1.1.1 | - | -
rxn03552 | H2O + 3-Chloroallyl aldehyde -> trans-3-Chloroacrylic acid + 3 H+ | cytosol | 1.2.1.3 | - | -
cis-3-Chloro-2-propene-1-ol:NAD+ oxidoreductase | cis-3-Chloro-2-propene-1-ol + NAD -> cis-3-Chloroallyl aldehyde + NADH + H+ | cytosol | 1.1.1.1 | - | -
rxn06890 | H2O + cis-3-Chloroallyl aldehyde -> cis-3-Chloroacrylic acid + 3 H+ | cytosol | 1.2.1.3 | - | -
2-chloroethanol:cytochrome c oxidoreductase | 2-Chloroethanol + 2 Cytochrome cL -> 2-Chloroethanal + 2 Ferrocytochrome cL | cytosol | 1.1.2.7 | - | -
Chloroacetaldehyde:NAD+ oxidoreductase | H2O + NAD + 2-Chloroethanal -> NADH + 2 H+ + Chloroacetic acid | cytosol | 1.2.1.3, 1.2.1.- | - | -

Subsystem: Chloroalkane and chloroalkene degradation